# Phenylalanine metabolism - Marinobacter nauticus VT8
KEGG pathway maq00360
Organism: Marinobacter nauticus VT8 (Prokaryotes > Bacteria > other Gammaproteobacteria > Marinobacter)
Derived from the reference map by orthology, which does not show that the pathway is active here.
Class: Metabolism > Amino acid metabolism

[Reactions]
  trans-Cinnamate => cis-3-(3-Carboxyethenyl)-3,5-cyclohexadiene-1,2-diol. trans-Cinnamate + Oxygen + NADH + H+ <=> cis-3-(3-Carboxyethenyl)-3,5-cyclohexadiene-1,2-diol + NAD+ (R06783, EC 1.14.12.19). Catalysed by 3-phenylpropionate/trans-cinnamate dioxygenase ferredoxin reductase component: Maqu_0601.
  Phenylpropanoate => cis-3-(Carboxy-ethyl)-3,5-cyclo-hexadiene-1,2-diol. Phenylpropanoate + Oxygen + NADH + H+ <=> cis-3-(Carboxy-ethyl)-3,5-cyclo-hexadiene-1,2-diol + NAD+ (R06782, EC 1.14.12.19). Catalysed by 3-phenylpropionate/trans-cinnamate dioxygenase ferredoxin reductase component: Maqu_0601.
  Phenylpyruvate <=> L-Phenylalanine. L-Phenylalanine + 2-Oxoglutarate <=> Phenylpyruvate + L-Glutamate (R00694, EC 2.6.1.1, 2.6.1.9). Catalysed by aspartate aminotransferase: Maqu_1032, Maqu_3500; histidinol-phosphate aminotransferase: Maqu_1024, Maqu_2700.
  D-Phenylalanine => Phenylpyruvate. D-Phenylalanine + H2O + Quinone <=> Phenylpyruvate + Ammonia + Hydroquinone (R01374, EC 1.4.5.1). Catalysed by D-amino-acid dehydrogenase: Maqu_2864, Maqu_3659.
  2-Phenylacetamide => Phenylacetic acid. 2-Phenylacetamide + H2O <=> Phenylacetic acid + Ammonia (R02540, EC 3.5.1.4). Catalysed by amidase: Maqu_0245, Maqu_2108, Maqu_3862.
  L-Phenylalanine => 2-Phenylacetamide. L-Phenylalanine + Oxygen <=> 2-Phenylacetamide + CO2 (R00698, EC 1.11.1.21). Catalysed by catalase-peroxidase: Maqu_1056.
